PWY-7352, PWY-7354 in an organism or community that the file does not name
Subsystem of Generated from BioCyc Pathway/Genome Database (bernardnguyen/RetSynth), a genome-scale metabolic model of an organism or community that the file does not name. It holds 8 reactions and 24 genes.

reaction | equation | compartment | EC | gene rule | PMID
RXN-14874 | 9-hydroxy-3,5,7,11,13,15,17,19-octaoxohenicosanoyl-[acp] => 6-[3-hydroxy-2-(3,5,7-trioxononanoyl)phenyl]-3,5-dioxohexanoate + a polyketide synthase containing an [acp] domain + H2O + H+ | CCO-CYTOSOL | 4.2.1.- | (G-17700) or (G-17712) | -
RXN-17998 | 6-[3-hydroxy-2-(3,5,7-trioxononanoyl)phenyl]-3,5-dioxohexanoate => 12-deoxyaklanoate + 2 H2O | CCO-CYTOSOL | 4.2.1.- | G-44652 | -
RXN-14854: Tcm F1 monooxygenase | 12-deoxyaklanoate + oxygen => aklanonate + H2O | CCO-CYTOSOL | 1.13.12.- | (G-17689) or (G-17688) or (G-17681) | -
RXN-14831: rxn04512 | S-adenosyl-L-methionine + aklanonate => S-adenosyl-L-homocysteine + methyl aklanonate | CCO-CYTOSOL | 2.1.1.288 | (G-17713) or (G-17692) | -
RXN-14844: rxn04513 | methyl aklanonate => aklaviketone | CCO-CYTOSOL | 5.5.1.23 | (G-17693) or (G-17690) | -
RXN-14818 | aklaviketone + NADPH + H+ => aklavinone + NADP+ | CCO-CYTOSOL | 1.1.1.362 | (G-17715) or (G-17691) | -
RXN-14846 | propanoyl-CoA + 9 malonyl-CoA + a polyketide synthase containing an [acp] domain + 9 H+ => 3,5,7,9,11,13,15,17,19-nonaoxohenicosanoyl-[acp] + 9 CO2 + 10 CoA | CCO-CYTOSOL | 2.3.1.- | (G-17706 and G-17705 and G-17704 and G-17709 and G-17710) or (G-17699 and G-17698 and G-17697 and G-17707 and G-17708) | -
RXN-14875 | 3,5,7,9,11,13,15,17,19-nonaoxohenicosanoyl-[acp] + NADPH + H+ => 9-hydroxy-3,5,7,11,13,15,17,19-octaoxohenicosanoyl-[acp] + NADP+ | CCO-CYTOSOL | 1.1.1.- | (G-17701) or (G-17711) | -